output (mishakula-group/BioEMMA_article): sulfolactate degradation III
Organism: an organism or community that the file does not name
8 reactions and 4 genes.

reaction | equation | compartment | EC | gene rule | PMID
L-Aspartate:2-oxoglutarate aminotransferase | 2-Oxoglutarate + L-Aspartate <=> L-Glutamate + Oxaloacetate | cytosol | 2.6.1.1, 2.6.1.57, 2.6.1.27 | BJKHBEAE_00475 or BJKHBEAE_01739 or BJKHBEAE_03046 | -
L-Phenylalanine:2-oxoglutarate aminotransferase | 2-Oxoglutarate + L-Phenylalanine <=> L-Glutamate + Phenylpyruvate | cytosol | 2.6.1.1, 2.6.1.57, 2.6.1.27 | BJKHBEAE_00475 or BJKHBEAE_01739 or BJKHBEAE_03046 | -
L-Tyrosine:2-oxoglutarate aminotransferase | 2-Oxoglutarate + L-Tyrosine <=> L-Glutamate + p-hydroxyphenylpyruvate | cytosol | 2.6.1.1, 2.6.1.57, 2.6.1.27 | BJKHBEAE_00475 or BJKHBEAE_01739 or BJKHBEAE_03046 | -
L-Cysteine:2-oxoglutarate aminotransferase | 2-Oxoglutarate + L-Cysteine <=> L-Glutamate + Mercaptopyruvate | cytosol | 2.6.1.1, 2.6.1.57, 2.6.1.27 | BJKHBEAE_00475 or BJKHBEAE_01739 or BJKHBEAE_03046 | -
L-Cysteate:2-oxoglutarate aminotransferase | 2-Oxoglutarate + L-Cysteate <=> L-Glutamate + 3-Sulfopyruvate | cytosol | 2.6.1.1, 2.6.1.57, 2.6.1.27 | BJKHBEAE_00475 or BJKHBEAE_01739 or BJKHBEAE_03046 | -
3-Sulfino-L-alanine:2-oxoglutarate aminotransferase | 2-Oxoglutarate + 3-Sulfinoalanine <=> L-Glutamate + 3-Sulfinopyruvate | cytosol | 2.6.1.1, 2.6.1.57, 2.6.1.27 | BJKHBEAE_00475 or BJKHBEAE_01739 or BJKHBEAE_03046 | -
L-erythro-4-Hydroxyglutamate:2-oxoglutarate aminotransferase | 2-Oxoglutarate + (2S,4R)-2-amino-4-hydroxypentanedioate <=> L-Glutamate + (2R)-2-hydroxy-4-oxopentanedioate | cytosol | 2.6.1.1, 2.6.1.57, 2.6.1.27 | BJKHBEAE_00475 or BJKHBEAE_01739 or BJKHBEAE_03046 | -
L-cysteate bisulfite-lyase (deaminating) | H2O + L-Cysteate => Pyruvate + NH3 + Sulfite | cytosol | 4.4.1.25 | BJKHBEAE_00072 | -